# Aminobenzoate degradation - Streptococcus pyogenes MGAS9429 (serotype M12)
KEGG pathway spk00627
Organism: Streptococcus pyogenes MGAS9429 (serotype M12) (Prokaryotes > Bacteria > Bacilli > Streptococcus)
Projected from a reference pathway through KEGG orthologs, so not all of it need apply to this organism.
Class: Metabolism > Xenobiotics biodegradation and metabolism

[Reactions]
- Benzoyl phosphate => Benzoate. Benzoyl phosphate + H2O <=> Benzoate + Orthophosphate (R01421, EC 3.6.1.7). Catalysed by acylphosphatase: MGAS9429_Spy0296.
- Benzamide => Benzoate. Benzamide + H2O <=> Benzoate + Ammonia (R05590, EC 3.5.1.4). Catalysed by amidase: amiC (MGAS9429_Spy0761).
- 3-Hydroxy-5-oxohexanoate => 3-Hydroxy-5-oxohexanoyl-CoA. 3-Hydroxy-5-oxohexanoate + Acetyl-CoA <=> 3-Hydroxy-5-oxohexanoyl-CoA + Acetate (R07832, EC 2.8.3.8). Catalysed by acetate CoA/acetoacetate CoA-transferase alpha subunit: atoD2 (MGAS9429_Spy0122), atoD1 (MGAS9429_Spy1340); acetate CoA/acetoacetate CoA-transferase beta subunit: MGAS9429_Spy0123, atoA (MGAS9429_Spy1341).
